One subsystem of bsubtilis (hollowjellyfish0405/GEM-Analysis-gapseq-AlphaGEM-Zebrafish), a genome-scale metabolic model of an organism or community that the file does not name: 5 reactions and 2 genes.

- H2O + Allantoin → Allantoate in the cytosol. Allantoin amidohydrolase (EC 3.5.2.5), encoded by sp_O32137_O32137.
- H2O + 2 H+ + Allantoate → CO2 + NH3 + Ureidoglycine in the cytosol. allantoate amidinohydrolase (decarboxylating) (EC 3.5.3.9), encoded by sp_O32149_O32149.
- 2 H2O + 2 H+ + Allantoate → CO2 + 2 NH3 + Ureidoglycolate in the cytosol. allantoate amidohydrolase (EC 3.5.3.9), encoded by sp_O32149_O32149.
- H2O + (R)-Allantoin → Allantoate in the cytosol. Allantoin amidohydrolase (EC 3.5.2.5), encoded by sp_O32137_O32137.
- H2O + (S)-(+)-allantoin → Allantoate in the cytosol. (S)(+)-Allantoin amidohydrolase (EC 3.5.2.5), encoded by sp_O32137_O32137.

Subsystem: allantoin degradation to ureidoglycolate II (ammonia producing)